1196160.3 (emmamglass/PATHGENN): genome-scale metabolic model of Listeria monocytogenes serotype 4b str. 81-0592
File 1196160.3.sbml in the GitHub repository emmamglass/PATHGENN.

The model has 1157 reactions, 1212 metabolites and 1091 genes. Metabolites by compartment: cytosol 1162, extracellular 50.
The model file names no subsystems; reactions are grouped by the subsystem or pathway that their identifiers have in BiGG, VMH, KEGG or MetaCyc, so a group may be only a fragment of its pathway.

Subsystems (reactions, genes):
- Reactions with no subsystem: 103, 147
- Purine metabolism: 74, 89
- Pyrimidine metabolism: 64, 55
- Exchange and demand reactions: 51, 0
- Porphyrin and chlorophyll metabolism: 48, 50
- Transport: 41, 0
- Fatty acid biosynthesis: 39, 20
- Glycolysis / Gluconeogenesis: 31, 70
- Arginine and proline metabolism: 27, 39
- Glycine, serine and threonine metabolism: 26, 34
- Cysteine and methionine metabolism: 26, 31
- Ubiquinone and other terpenoid-quinone biosynthesis: 21, 26
- Metabolism of xenobiotics by cytochrome P450: 21, 4
- Pentose phosphate pathway: 19, 44
- Phenylalanine, tyrosine and tryptophan biosynthesis: 19, 29
- Alanine, aspartate and glutamate metabolism: 19, 30
- Valine, leucine and isoleucine biosynthesis: 17, 11
- Nicotinate and nicotinamide metabolism: 17, 22
- Fructose and mannose metabolism: 16, 64
- Glycerophospholipid metabolism: 16, 20
- One carbon pool by folate: 15, 14
- Terpenoid backbone biosynthesis: 15, 20
- Phenylalanine metabolism: 15, 23
- Starch and sucrose metabolism: 14, 28
- Amino sugar and nucleotide sugar metabolism: 14, 20
- Valine, leucine and isoleucine degradation: 14, 11
- Pantothenate and CoA biosynthesis: 14, 13
- Folate biosynthesis: 14, 13
- Pyruvate metabolism: 13, 27
- Lysine biosynthesis: 12, 18
- Propanoate metabolism: 12, 26
- Vitamin B6 metabolism: 12, 10
- Histidine metabolism: 11, 15
- Inositol phosphate metabolism: 11, 16
- Galactose metabolism: 10, 39
- Thiamine metabolism: 10, 12
- Fatty acid elongation: 9, 4
- Citrate cycle (TCA cycle): 8, 7
- Benzoate degradation: 8, 9
- Peptidoglycan biosynthesis: 8, 10
- Pentose and glucuronate interconversions: 8, 10
- Methane metabolism: 7, 11
- Selenocompound metabolism: 7, 25
- Chlorocyclohexane and chlorobenzene degradation: 7, 4
- Tryptophan metabolism: 7, 8
- Glycerolipid metabolism: 6, 18
- Glyoxylate and dicarboxylate metabolism: 6, 14
- Riboflavin metabolism: 6, 19
- Limonene and pinene degradation: 6, 5
- Aminobenzoate degradation: 6, 10
- Glucosinolate biosynthesis: 6, 1
- Glutathione metabolism: 6, 6
- Drug metabolism - other enzymes: 5, 10
- beta-Alanine metabolism: 5, 6
- Nitrogen metabolism: 4, 9
- Butanoate metabolism: 4, 6
- Primary bile acid biosynthesis: 4, 1
- Sulfur metabolism: 4, 6
- Xylene degradation: 4, 3
- Drug metabolism - cytochrome P450: 4, 3
- Taurine and hypotaurine metabolism: 4, 8
- D-Alanine metabolism: 4, 7
- Butirosin and neomycin biosynthesis: 3, 5
- D-Glutamine and D-glutamate metabolism: 3, 3
- Streptomycin biosynthesis: 3, 17
- Fatty Acid Degradation: 3, 5
- Biotin metabolism: 3, 3
- Styrene degradation: 3, 6
- Tyrosine metabolism: 3, 4
- Steroid hormone biosynthesis: 3, 2
- Nitrotoluene degradation: 3, 1
- Monoterpenoid biosynthesis: 3, 1
- Chloroalkane and chloroalkene degradation: 2, 5
- molybdenum cofactor biosynthesis: 2, 6
- N-Glycan biosynthesis: 2, 2
- Biosynthesis of ansamycins: 2, 7
- Carbon fixation in photosynthetic organisms: 2, 9
- Cyanoamino acid metabolism: 2, 5
- Phenylpropanoid biosynthesis: 2, 6
- Lipopolysaccharide biosynthesis: 2, 2
- Fluorobenzoate degradation: 2, 2
- Toluene degradation: 2, 2
- Aminoacyl-tRNA biosynthesis: 2, 3
- D-Arginine and D-ornithine metabolism: 2, 1
- Lysine degradation: 2, 2
- Naphthalene degradation: 2, 3
- Ether lipid metabolism: 2, 2
- Lipoic acid metabolism: 2, 3
- Caprolactam degradation: 2, 4
- Arachidonic acid metabolism: 2, 1
- glycerol degradation V: 1, 12
- Ascorbate and aldarate metabolism: 1, 9
- superpathway of (Kdo)2-lipid A biosynthesis: 1, 1
- Steroid degradation: 1, 1
- Biosynthesis of unsaturated fatty acids: 1, 6
- trehalose degradation I (low osmolarity): 1, 2
- Synthesis and degradation of ketone bodies: 1, 1
- unsaturated, even numbered fatty acid beta-oxidation: 1, 1
- Polyketide sugar unit biosynthesis: 1, 1
- Isoflavonoid biosynthesis: 1, 1
- pyruvate fermentation to acetate and lactate I: 1, 6
- Retinol metabolism: 1, 2
- Sphingolipid metabolism: 1, 1
- Phosphonate and phosphinate metabolism: 1, 1
- Biosynthesis of siderophore group nonribosomal peptides: 1, 1
- citrate lyase activation: 1, 1
- Carbon fixation pathways in prokaryotes: 1, 1
- cyanate degradation: 1, 3
- superpathway of cytosolic glycolysis (plants), pyruvate dehydrogenase and TCA cycle: 1, 2
- enterobacterial common antigen biosynthesis: 1, 2
- superpathway of seleno-compound metabolism: 1, 1
- beta-alanine biosynthesis II: 1, 2
- base-degraded thiamine salvage: 1, 1
- Glycosphingolipid biosynthesis - ganglio series: 1, 1
- nitrite-dependent anaerobic methane oxidation: 1, 0
- nitrate reduction V (assimilatory): 1, 0
- superpathway of fatty acid biosynthesis initiation (E. coli): 1, 0
- poly(ribitol phosphate) wall teichoic acid biosynthesis I (B. subtilis): 1, 0
- rubber biosynthesis: 1, 0
- Bisphenol degradation: 1, 0
- L-lysine biosynthesis I: 1, 0
- L-methionine biosynthesis IV (archaea): 1, 0
- 4-aminophenol degradation: 1, 0
- assimilatory sulfate reduction II: 1, 0
- nitrate reduction I (denitrification): 1, 0
- iron reduction and absorption: 1, 0
- hydrogen production I: 1, 0

Biomass reaction Biomass Reaction: 0.4 Protein biosynthesis + 0.15 RNA transcription + 0.05 DNA replication + 0.05 Lipid + 0.2 Cell Wall polymer + 0.2 Cofactor Pool + 20 H2O + 20 ATP => Biomass + 20 ADP + 20 Phosphate